Organism: Mus musculus
Category: Metabolic
Propagated by homology from PW025418

Description:
A triglyceride (TG, triacylglycerol, TAG, or triacylglyceride) is an ester derived from glycerol and three fatty acids. Triglycerides are the main constituents of body fat in humans and other animals, as well as vegetable fat. They are also present in the blood to enable the bidirectional transference of adipose fat and blood glucose from the liver, and are a major component of human skin oils. (Wikipedia) De novo biosynthesis of triglycerides is also known as the phosphatidic acid pathway, and it is mainly associated with the liver and adipose tissue. All membrane-localized enzymes are coloured dark green in the image. First, dihydroxyacetone phosphate (or glycerone phosphate) from glycolysis is used by the cytosolic enzyme glycerol-3-phosphate dehydrogenase [NAD(+)] to synthesize sn-glycerol 3-phosphate. Second, the mitochondrial outer membrane enzyme glycerol-3-phosphate acyltransferase esterifies an acyl-group to the sn-1 position of sn-glycerol 3-phosphate to form 1-acyl-sn-glycerol 3-phosphate (lysophosphatidic acid or LPA). The next three steps are localized to the endoplasmic reticulum membrane. The enzyme 1-acyl-sn-glycerol-3-phosphate acyltransferase converts LPA into phosphatidic acid (1,2-diacyl-sn-glycerol 3-phosphate) by esterifying an acyl-group to the sn-2 position of the glycerol backbone. Next, magnesium-dependent phosphatidate phosphatase catalyzes the conversion of phosphatidic acid into diacylglycerol. Last, the enzyme diacylglycerol O-acyltransferase synthesizes triacylglycerol from diacylglycerol and a fatty acyl-CoA.

Reactions among these elements:
1. Dihydroxyacetone phosphate + NADH => Glycerol 3-phosphate + NAD; enzyme: Glycerol-3-phosphate dehydrogenase [NAD(+)], cytoplasmic (Gpd1)
2. γ-Linolenoyl-CoA + Glycerol 3-phosphate => Coenzyme A + LysoPA(18:3(6Z,9Z,12Z)/0:0); enzyme: Glycerol-3-phosphate acyltransferase (Gpam)
3. LysoPA(18:3(6Z,9Z,12Z)/0:0) + Oleoyl-CoA => Coenzyme A + PA(18:3(6Z,9Z,12Z)/18:1(9Z)); enzyme: 1-Acyl-sn-glycerol-3-phosphate acyltransferase
4. PA(18:3(6Z,9Z,12Z)/18:1(9Z)) + Water => DG(18:3(6Z,9Z,12Z)/18:1(9Z)/0:0) + Phosphate; enzyme: Phosphatidate phosphatase
5. DG(18:3(6Z,9Z,12Z)/18:1(9Z)/0:0) + Clupanodonoyl-CoA => TG(18:3(6Z,9Z,12Z)/18:1(9Z)/22:5(7Z,10Z,13Z,16Z,19Z)) + Coenzyme A; enzyme: Diacylglycerol O-acyltransferase

Proteins:
Glycerol-3-phosphate dehydrogenase [NAD(+)], cytoplasmic (Gpd1, P13707); Glycerol-3-phosphate dehydrogenase [NAD(+)], cytoplasmic (Gpd1, Q5DTS5); Glycerol-3-phosphate acyltransferase; 1-acyl-sn-glycerol-3-phosphate acyltransferase

Genes in the diagram:
Gpam, Agpat1, Lpin1, Dgat1

Metabolites:
Clupanodonoyl-CoA; Coenzyme A; DG(18:3(6Z,9Z,12Z)/18:1(9Z)/0:0); Dihydroxyacetone phosphate; Glycerol 3-phosphate; Hydrogen Ion; LysoPA(18:3(6Z,9Z,12Z)/0:0); NAD; NADH; Oleoyl-CoA; PA(18:3(6Z,9Z,12Z)/18:1(9Z)); Phosphate; TG(18:3(6Z,9Z,12Z)/18:1(9Z)/22:5(7Z,10Z,13Z,16Z,19Z)); Water; γ-Linolenoyl-CoA

Pathway: De Novo Triacylglycerol Biosynthesis TG(18:3(6Z,9Z,12Z)/18:1(9Z)/22:5(7Z,10Z,13Z,16Z,19Z)) (PW139430)